# De Novo Triacylglycerol Biosynthesis TG(22:5(4Z,7Z,10Z,13Z,16Z)/22:5(7Z,10Z,13Z,16Z,19Z)/22:6(4Z,7Z,10Z,13Z,16Z,19Z)) (SMP0077122, PW078138)

Organism: Bos taurus
Category: Metabolic

## Summary
A triglyceride (TG, triacylglycerol, TAG, or triacylglyceride) is an ester derived from glycerol and three fatty acids. Triglycerides are the main constituents of body fat in humans and other animals, as well as vegetable fat. They are also present in the blood to enable the bidirectional transference of adipose fat and blood glucose from the liver, and are a major component of human skin oils (Wikipedia). De novo biosynthesis of triglycerides is also known as the phosphatidic acid pathway, and it is mainly associated with the liver and adipose tissue. All membrane-localized enzymes are coloured dark green in the image. First, dihydroxyacetone phosphate (or glycerone phosphate) from glycolysis is used by the cytosolic enzyme glycerol-3-phosphate dehydrogenase [NAD(+)] to synthesize sn-glycerol 3-phosphate. Second, the mitochondrial outer membrane enzyme glycerol-3-phosphate acyltransferase esterifies an acyl-group to the sn-1 position of sn-glycerol 3-phosphate to form 1-acyl-sn-glycerol 3-phosphate (lysophosphatidic acid or LPA). The next three steps are localized to the endoplasmic reticulum membrane. The enzyme 1-acyl-sn-glycerol-3-phosphate acyltransferase converts LPA into phosphatidic acid (1,2-diacyl-sn-glycerol 3-phosphate) by esterifying an acyl-group to the sn-2 position of the glycerol backbone. Next, magnesium-dependent phosphatidate phosphatase catalyzes the conversion of phosphatidic acid into diacylglycerol. Last, the enzyme diacylglycerol O-acyltransferase synthesizes triacylglycerol from diacylglycerol and a fatty acyl-CoA.

## Reactions
1. NADH + Dihydroxyacetone phosphate + Hydrogen Ion => NAD + Glycerol 3-phosphate; enzyme: Glycerol-3-phosphate dehydrogenase [NAD(+)], cytoplasmic (GPD1)
2. Osbondoyl-CoA + Glycerol 3-phosphate => Coenzyme A + LPA(22:5(4Z,7Z,10Z,13Z,16Z)/0:0); enzyme: Dihydroxyacetone phosphate acyltransferase (GNPAT)
3. Transport: LPA(22:5(4Z,7Z,10Z,13Z,16Z)/0:0) [Mitochondrial Outer Membrane] => LPA(22:5(4Z,7Z,10Z,13Z,16Z)/0:0) [Endoplasmic Reticulum Membrane]
4. Clupanodonoyl-CoA + LPA(22:5(4Z,7Z,10Z,13Z,16Z)/0:0) => Coenzyme A + PA(22:5(4Z,7Z,10Z,13Z,16Z)/22:5(7Z,10Z,13Z,16Z,19Z)); enzyme: 1-acyl-sn-glycerol-3-phosphate acyltransferase alpha (AGPAT1)
5. Water + PA(22:5(4Z,7Z,10Z,13Z,16Z)/22:5(7Z,10Z,13Z,16Z,19Z)) => DG(22:5(4Z,7Z,10Z,13Z,16Z)/22:5(7Z,10Z,13Z,16Z,19Z)/0:0) + Phosphate; enzyme: Lipin 1 (LPIN1)
6. Docosahexaenoyl-CoA + DG(22:5(4Z,7Z,10Z,13Z,16Z)/22:5(7Z,10Z,13Z,16Z,19Z)/0:0) => Coenzyme A + TG(22:5(4Z,7Z,10Z,13Z,16Z)/22:5(7Z,10Z,13Z,16Z,19Z)/22:6(4Z,7Z,10Z,13Z,16Z,19Z)); enzyme: Diacylglycerol O-acyltransferase 1 (DGAT1)

## Linked pathways
Glycolysis via Dihydroxyacetone phosphate

## Proteins
Glycerol-3-phosphate dehydrogenase [NAD(+)], cytoplasmic (GPD1, Q5EA88); Dihydroxyacetone phosphate acyltransferase (GNPAT, A4IF87); Lipin 1 (LPIN1, E1BPE8); Diacylglycerol O-acyltransferase 1 (DGAT1, Q8MK44); 1-acyl-sn-glycerol-3-phosphate acyltransferase alpha (AGPAT1, Q95JH2)

## Metabolites
Clupanodonoyl-CoA; Coenzyme A; DG(22:5(4Z,7Z,10Z,13Z,16Z)/22:5(7Z,10Z,13Z,16Z,19Z)/0:0); Dihydroxyacetone phosphate; Docosahexaenoyl-CoA; Glycerol 3-phosphate; Hydrogen Ion; LPA(22:5(4Z,7Z,10Z,13Z,16Z)/0:0); NAD; NADH; Osbondoyl-CoA; PA(22:5(4Z,7Z,10Z,13Z,16Z)/22:5(7Z,10Z,13Z,16Z,19Z)); Phosphate; TG(22:5(4Z,7Z,10Z,13Z,16Z)/22:5(7Z,10Z,13Z,16Z,19Z)/22:6(4Z,7Z,10Z,13Z,16Z,19Z)); Water